One subsystem of EMBL GEMs Anaerostipes caccae DSM 14662, a genome-scale metabolic model of Anaerostipes caccae DSM 14662: 37 reactions and 9 genes.
The model file names no subsystems; reactions are grouped by the subsystem or pathway that their identifiers have in BiGG, VMH, KEGG or MetaCyc, so a group may be only a fragment of its pathway.

reaction | equation | compartment | EC | gene rule | PMID
Acetyl-CoA C-acetyltransferase | 2 Acetyl-CoA ⇌ Acetoacetyl-CoA + CoA | cytosol | 2.3.1.9 | WP_006565767.1 | -
3-hydroxyacyl-CoA dehydrogenase (acetoacetyl-CoA) | Acetoacetyl-CoA + H+ + NADH ⇌ (S)-3-Hydroxybutanoyl-CoA + NAD+ | cytosol | 1.1.1.35 | WP_006565765.1 | -
3-hydroxyacyl-CoA dehydratase (3-hydroxybutanoyl-CoA) | (S)-3-Hydroxybutanoyl-CoA ⇌ Crotonoyl-CoA + H2O | cytosol | 4.2.1.55 | LCQ53_RS09730 or WP_039947047.1 | -
Acyl-CoA dehydrogenase (butanoyl-CoA) | Butanoyl-CoA + FAD ⇌ Crotonoyl-CoA + FADH2 | cytosol | 1.3.99.3 | WP_006565764.1 | -
Acetyl-CoA C-acyltransferase (butanoyl-CoA) (r) | Acetyl-CoA + Butanoyl-CoA ⇌ 3-Oxohexanoyl-CoA + CoA | cytosol | 2.3.1.9 | WP_006565767.1 | -
3-hydroxyacyl-CoA dehydrogenase (3-oxohexanoyl-CoA) | 3-Oxohexanoyl-CoA + H+ + NADH ⇌ (S)-3-Hydroxyhexanoyl-CoA + NAD+ | cytosol | 1.1.1.35 | WP_006565765.1 | -
3-hydroxyacyl-CoA dehydratase (3-hydroxyhexanoyl-CoA) | (S)-3-Hydroxyhexanoyl-CoA ⇌ H2O + Trans-Hex-2-enoyl-CoA | cytosol | 4.2.1.74 | LCQ53_RS09730 or WP_039947047.1 | -
Acyl-CoA dehydrogenase (hexanoyl-CoA) | FAD + Hexanoyl-CoA (n-C6:0CoA) ⇌ FADH2 + Trans-Hex-2-enoyl-CoA | cytosol | 1.3.99.3 | WP_006565764.1 | -
Acetyl-CoA C-acyltransferase (octanoyl-CoA) (r) | Acetyl-CoA + Octanoyl-CoA (n-C8:0CoA) ⇌ 3-Oxodecanoyl-CoA + CoA | cytosol | 2.3.1.9 | - | -
3-hydroxyacyl-CoA dehydrogenase (3-oxodecanoyl-CoA) | 3-Oxodecanoyl-CoA + H+ + NADH ⇌ (S)-3-Hydroxydecanoyl-CoA + NAD+ | cytosol | 1.1.1.35 | WP_006565765.1 | -
3-hydroxyacyl-CoA dehydratase (3-hydroxydecanoyl-CoA) | (S)-3-Hydroxydecanoyl-CoA ⇌ Trans-Dec-2-enoyl-CoA + H2O | cytosol | 4.2.1.74 | LCQ53_RS09730 or WP_039947047.1 | -
Acyl-CoA dehydrogenase (decanoyl-CoA) | Decanoyl-CoA (n-C10:0CoA) + FAD ⇌ Trans-Dec-2-enoyl-CoA + FADH2 | cytosol | 1.3.99.3 | WP_006565764.1 | -
Acetyl-CoA C-acyltransferase (dodecanoyl-CoA) (r) | Acetyl-CoA + Dodecanoyl-CoA (n-C12:0CoA) ⇌ 3-Oxotetradecanoyl-CoA + CoA | cytosol | 2.3.1.9 | - | -
3-hydroxyacyl-CoA dehydrogenase (3-oxotetradecanoyl-CoA) | 3-Oxotetradecanoyl-CoA + H+ + NADH ⇌ (S)-3-Hydroxytetradecanoyl-CoA + NAD+ | cytosol | 1.1.1.35 | WP_006565765.1 | -
3-hydroxyacyl-CoA dehydratase (3-hydroxytetradecanoyl-CoA) | (S)-3-Hydroxytetradecanoyl-CoA ⇌ H2O + Trans-Tetradec-2-enoyl-CoA | cytosol | 4.2.1.74 | LCQ53_RS09730 or WP_039947047.1 | -
Acyl-CoA dehydrogenase (tetradecanoyl-CoA) | FAD + Tetradecanoyl-CoA (n-C14:0CoA) ⇌ FADH2 + Trans-Tetradec-2-enoyl-CoA | cytosol | 1.3.99.3 | WP_006565764.1 | -
3-cis-2-trans-enoyl-CoA isomerase | Tetradecenoyl-CoA (n-C14:1CoA) ⇌ Trans-Tetradec-2-enoyl-CoA | cytosol | 5.3.3.8 | LCQ53_RS09730 or WP_039947047.1 | -
Acetyl-CoA C-acyltransferase (tetradecanoyl-CoA) (r) | Acetyl-CoA + Tetradecanoyl-CoA (n-C14:0CoA) ⇌ 3-Oxohexadecanoyl-CoA + CoA | cytosol | 2.3.1.9 | - | -
3-hydroxyacyl-CoA dehydrogenase (3-oxohexadecanoyl-CoA) | 3-Oxohexadecanoyl-CoA + H+ + NADH ⇌ (S)-3-Hydroxyhexadecanoyl-CoA + NAD+ | cytosol | 1.1.1.35 | WP_006565765.1 | -
3-hydroxyacyl-CoA dehydratase (3-hydroxyhexadecanoyl-CoA) | (S)-3-Hydroxyhexadecanoyl-CoA ⇌ H2O + Trans-Hexadec-2-enoyl-CoA | cytosol | 4.2.1.74 | LCQ53_RS09730 or WP_039947047.1 | -
Acyl-CoA dehydrogenase (hexadecanoyl-CoA) | FAD + Palmitoyl-CoA (n-C16:0CoA) ⇌ FADH2 + Trans-Hexadec-2-enoyl-CoA | cytosol | 1.3.99.3 | WP_006565764.1 | -
3-cis-2-trans-enoyl-CoA isomerase | Hexadecenoyl-CoA (n-C16:1CoA) ⇌ Trans-Hexadec-2-enoyl-CoA | cytosol | 5.3.3.8 | LCQ53_RS09730 or WP_039947047.1 | -
Acetyl-CoA carboxylase | Acetyl-CoA + ATP + Bicarbonate → ADP + H+ + Malonyl-CoA + Phosphate | cytosol | 6.4.1.2 | - | -
Malonyl-CoA-ACP transacylase | Acyl carrier protein + Malonyl-CoA ⇌ CoA + Malonyl-[acyl-carrier protein] | cytosol | 2.3.1.86 | WP_006568462.1 and WP_039946952.1 | -
Beta-ketoacyl-ACP synthase | Acetyl-ACP + H+ + Malonyl-[acyl-carrier protein] → Acyl carrier protein + Acetoacetyl-ACP + CO2 | cytosol | 2.3.1.86 | fabF | -
Acetyl-CoA ACP transacylase | Acyl carrier protein + Acetyl-CoA ⇌ Acetyl-ACP + CoA | cytosol | 2.3.1.86 | LCQ53_RS13645 and WP_006568462.1 | -
Beta-ketoacyl-ACP synthase (2) | Acetyl-CoA + H+ + Malonyl-[acyl-carrier protein] → Acetoacetyl-ACP + CO2 + CoA | cytosol | 2.3.1.180 | LCQ53_RS13645 | -
Acyl-CoA dehydrogenase (octanoyl-CoA) | FAD + Octanoyl-CoA (n-C8:0CoA) ⇌ FADH2 + Trans-Oct-2-enoyl-CoA | cytosol | 1.3.99.3 | WP_006565764.1 | -
3-hydroxyacyl-CoA dehydratase (3-hydroxyoctanoyl-CoA) | (S)-3-Hydroxyoctanoyl-CoA ⇌ H2O + Trans-Oct-2-enoyl-CoA | cytosol | 4.2.1.74 | LCQ53_RS09730 or WP_039947047.1 | -
Acyl-CoA dehydrogenase (dodecanoyl-CoA) | Dodecanoyl-CoA (n-C12:0CoA) + FAD → Trans-Dodec-2-enoyl-CoA + FADH2 | cytosol | 1.3.99.3 | WP_006565764.1 | -
3-hydroxyacyl-CoA dehydratase (3-hydroxydodecanoyl-CoA) | (S)-3-Hydroxydodecanoyl-CoA ⇌ Trans-Dodec-2-enoyl-CoA + H2O | cytosol | 4.2.1.74 | LCQ53_RS09730 or WP_039947047.1 | -
Acyl-CoA dehydrogenase (octadecanoyl-CoA) | FAD + Stearoyl-CoA (n-C18:0CoA) ⇌ FADH2 + Trans-Octadec-2-enoyl-CoA | cytosol | - | WP_006565764.1 | -
3-cis-2-trans-enoyl-CoA isomerase | Octadecenoyl-CoA (n-C18:1CoA) ⇌ Trans-Octadec-2-enoyl-CoA | cytosol | 5.3.3.8 | LCQ53_RS09730 or WP_039947047.1 | -
3-hydroxyacyl-CoA dehydratase (3-hydroxyoctadecanoyl-CoA) | (S)-3-Hydroxyoctadecanoyl-CoA ⇌ H2O + Trans-Octadec-2-enoyl-CoA | cytosol | 4.2.1.134 | LCQ53_RS09730 or WP_039947047.1 | -
3-hydroxyacyl-CoA dehydrogenase (3-oxooctanoyl-CoA) | 3-Oxooctanoyl-CoA + H+ + NADH ⇌ (S)-3-Hydroxyoctanoyl-CoA + NAD+ | cytosol | 1.1.1.35 | WP_006565765.1 | -
3-hydroxyacyl-CoA dehydrogenase (3-oxododecanoyl-CoA) | 3-Oxododecanoyl-CoA + H+ + NADH ⇌ (S)-3-Hydroxydodecanoyl-CoA + NAD+ | cytosol | 1.1.1.35 | WP_006565765.1 | -
3-hydroxyacyl-CoA dehydrogenase (3-oxooctadecanoyl-CoA), peroxisomal | 3-Oxooctadecanoyl-CoA + H+ + NADH ⇌ (S)-3-Hydroxyoctadecanoyl-CoA + NAD+ | cytosol | 1.1.1.35 | WP_006565765.1 | -

Genes: WP_006565767.1, WP_006565764.1, LCQ53_RS13645, WP_006568462.1, LCQ53_RS09730, WP_039947047.1, WP_006565765.1, fabF, WP_039946952.1

Subsystem: Membrane Lipid Metabolism